# Sulfur relay system - Acinetobacter baumannii LAC-4
KEGG pathway abal04122
Organism: Acinetobacter baumannii LAC-4 (Prokaryotes > Bacteria > other Gammaproteobacteria > Acinetobacter)
Genes are placed on KEGG's reference pathway by orthology. The organism may not use every step.
Class: Genetic Information Processing > Folding, sorting and degradation

Ubiquitin and ubiquitin-like proteins (Ubls) are signalling messengers that control many cellular functions, such as cell proliferation, apoptosis, and DNA repair. It is suggested that Ub-protein modification evolved from prokaryotic sulfurtransfer systems. Molybdenum cofactor (Moco) and thiamin are sulfur-containing cofactors whose biosynthesis includes a key sulfur transfer step that uses unique sulfur carrier proteins, MoaD and ThiS. Ubiquitin, MoaD, and ThiS are all structurally related proteins whose C-termini are activated through adenylation by homologous E1-like enzymes. s2T biosynthesis may share similar chemistry with Moco and thiamin synthesis. In Saccharomyces cerevisiae, Urm1 and Uba4 function as part of a ubl protein conjugation system, though they have sequence homology to bacterial sulfur-transfer enzymes and the ability to function in sulfur transfer.

## Interactions and regulation (reference wiring, genes placed by orthology)
* ABLAC_24650 [iscS] activates ABLAC_00960 [TST].
* ABLAC_24650 [iscS] activates ABLAC_34150 [tusA]/ABLAC_12410 [tusA].
* ABLAC_34150 [tusA]/ABLAC_12410 [tusA] activates ABLAC_15740 [tusD].
* ABLAC_15740 [tusD] activates ABLAC_15710 [tusE].
* ABLAC_15710 [tusE] activates ABLAC_10420 [mnmA] by binding.
* ABLAC_24650 [iscS] activates ABLAC_13590 [moeB].

## Genes
* ABLAC_24650: tRNA 4-thiouridine sulfurtransferase [K04487; EC 2.8.1.7]
* ABLAC_00960: thiosulfate sulfurtransferase [K01011; EC 2.8.1.1, 2.8.1.2]
* ABLAC_34150: small ubiquitous protein required for normal growth [K04085; EC 2.8.1.-]
* ABLAC_12410: hypothetical protein [K04085; EC 2.8.1.-]
* ABLAC_15740: intracellular sulfur oxidation protein (DsrE-like) [K07235; EC 2.8.1.-]
* ABLAC_15710: sulfur relay protein, TusE/DsrC/DsvC family [K11179; EC 2.8.1.-]
* ABLAC_10420: tRNA-specific 2-thiouridylase MnmA [K00566; EC 2.8.1.13]
* ABLAC_15650: molybdopterin converting factor, subunit 2 [K03635; EC 2.8.1.12]
* ABLAC_15630: molybdenum cofactor biosynthesis protein A [K03639; EC 4.1.99.22]
* ABLAC_13590: ThiF family protein [K21029; EC 2.7.7.80]
* ABLAC_12380: ThiF/ThiS complex protein [K03154]
